superpathway of CDP-glucose-derived O-antigen building blocks biosynthesis in an organism or community that the file does not name
Subsystem of genome6 (anttonalberdi/metadeep), a genome-scale metabolic model of an organism or community that the file does not name. It holds 3 reactions and 3 genes.
The model file names no subsystems; reactions are grouped by the subsystem or pathway that their identifiers have in BiGG, VMH, KEGG or MetaCyc, so a group may be only a fragment of its pathway.

reaction | equation | compartment | EC | gene rule | PMID
2.7.7.33-RXN: α-D-glucose-1-phosphate cytidylyltransferase | H+ + α-D-glucopyranose 1-phosphate + CTP ⇌ CDP-α-D-glucose + diphosphate | cytosol | - | NODE_37_length_120938_cov_34.814391_85 | -
CDP-GLUCOSE-46-DEHYDRATASE-RXN: CDP-D-glucose-4,6-dehydratase | CDP-α-D-glucose ⇌ H2O + CDP-4-dehydro-6-deoxy-α-D-glucose | cytosol | - | NODE_37_length_120938_cov_34.814391_67 | -
1.17.1.1-RXN: CDP-4-dehydro-6-deoxyglucose reductase | CDP-4-dehydro-3,6-dideoxy-α-D-glucose + NAD(P)+ + H2O ⇌ CDP-4-dehydro-6-deoxy-α-D-glucose + NAD(P)H + H+ | cytosol | - | NODE_37_length_120938_cov_34.814391_65 | -